One subsystem of Cacetobut_824Reg (ErlonMendes/Engenharia-Quimica-MATLAB), a genome-scale metabolic model of Clostridium acetobutylicum ATCC 824: 9 reactions.
The model file names no subsystems; reactions are grouped by the subsystem or pathway that their identifiers have in BiGG, VMH, KEGG or MetaCyc, so a group may be only a fragment of its pathway.

1. Phosphoribosylpyrophosphate synthetase, EC 2.7.6.1
   ATP C10H12N5O13P3 + Alpha-D-Ribose 5-phosphate <=> H+ + AMP C10H12N5O7P + 5-Phospho-alpha-D-ribose 1-diphosphate  (cytoplasm)

2. ATP phosphoribosyltransferase, EC 2.4.2.17
   ATP C10H12N5O13P3 + 5-Phospho-alpha-D-ribose 1-diphosphate => Diphosphate + 1-(5-Phosphoribosyl)-ATP  (cytoplasm)

3. Phosphoribosyl-ATP pyrophosphatase, EC 3.6.1.31
   H2O + 1-(5-Phosphoribosyl)-ATP => H+ + Diphosphate + 1-(5-Phosphoribosyl)-AMP  (cytoplasm)

4. Phosphoribosyl-AMP cyclohydrolase, EC 3.5.4.19
   H2O + 1-(5-Phosphoribosyl)-AMP => 1-(5-Phosphoribosyl)-5-[(5-phosphoribosylamino)methylideneamino]imidazole-4-carboxamide  (cytoplasm)

5. Imidazole-glycerol-3-phosphate synthase, EC 2.4.2.-, 4.1.3.-, 4.3.2.
   L-Glutamine + 5-[(5-phospho-1-deoxyribulos-1-ylamino)methylideneamino]-1-(5-phosphoribosyl)imidazole-4-carboxamide => H+ + L-Glutamate + D-erythro-1-(Imidazol-4-yl)glycerol 3-phosphate + 5-Amino-1-(5-Phospho-D-ribosyl)imidazole-4-carboxamide  (cytoplasm)

6. Imidazoleglycerol-phosphate dehydratase, EC 4.2.1.19
   D-erythro-1-(Imidazol-4-yl)glycerol 3-phosphate => H2O + 3-(Imidazol-4-yl)-2-oxopropyl phosphate  (cytoplasm)

7. Histidinol-phosphate transaminase, EC 2.6.1.9
   L-Glutamate + 3-(Imidazol-4-yl)-2-oxopropyl phosphate => 2-Oxoglutarate + L-Histidinol phosphate  (cytoplasm)

8. Histidinol-phosphatase, EC 3.1.3.15
   H2O + L-Histidinol phosphate => Phosphate + L-Histidinol  (cytoplasm)

9. Histidinol dehydrogenase, EC 1.1.1.23
   H2O + 2 NAD+ + L-Histidinol => 3 H+ + 2 NADH + L-Histidine  (cytoplasm)

Subsystem: Histidine metabolism